# Cardiolipin Biosynthesis CL(11:0/11:0/12:0/a-15:0) (SMP0606108)

Organism: Rattus norvegicus
Category: Metabolite Pathway / Metabolic
Propagated by homology from SMP0182467

## Description
Cardiolipin (CL) is an important component of the inner mitochondrial membrane where it constitutes about 20% of the total lipid composition. It is essential for the optimal function of numerous enzymes that are involved in mitochondrial energy metabolism (Wikipedia). Cardiolipin biosynthesis occurs mainly in the mitochondria, but there also exists an alternative synthesis route for CDP-diacylglycerol that takes place in the endoplasmic reticulum. This second route may supplement this pathway. All membrane-localized enzymes are coloured dark green in the image. First, dihydroxyacetone phosphate (or glycerone phosphate) from glycolysis is used by the cytosolic enzyme glycerol-3-phosphate dehydrogenase [NAD(+)] to synthesize sn-glycerol 3-phosphate. Second, the mitochondrial outer membrane enzyme glycerol-3-phosphate acyltransferase esterifies an acyl-group to the sn-1 position of sn-glycerol 3-phosphate to form 1-acyl-sn-glycerol 3-phosphate (lysophosphatidic acid or LPA). Third, the enzyme 1-acyl-sn-glycerol-3-phosphate acyltransferase converts LPA into phosphatidic acid (PA or 1,2-diacyl-sn-glycerol 3-phosphate) by esterifying an acyl-group to the sn-2 position of the glycerol backbone. PA is then transferred to the inner mitochondrial membrane to continue cardiolipin synthesis. Fourth, magnesium-dependent phosphatidate cytidylyltransferase catalyzes the conversion of PA into CDP-diacylglycerol. Fifth, CDP-diacylglycerol--glycerol-3-phosphate 3-phosphatidyltransferase synthesizes phosphatidylglycerophosphate (PGP). Sixth, phosphatidylglycerophosphatase and protein-tyrosine phosphatase dephosphorylates PGP to form phosphatidylglycerol (PG). Last, cardiolipin synthase catalyzes the synthesis of cardiolipin by transferring a phosphatidyl group from a second CDP-diacylglycerol to PG. It requires a divalent metal cation cofactor.

## References
PMID 15057822, PMID 22673903, PMID 15489334, PMID 15632090